# De Novo Triacylglycerol Biosynthesis TG(20:0/22:0/12:0) (SMP0158320)

Organism: Bos taurus
Category: Metabolite Pathway / Metabolic
Propagated by homology from SMP0026338

## Description
A triglyceride (TG, triacylglycerol, TAG, or triacylglyceride) is an ester derived from glycerol and three fatty acids. Triglycerides are the main constituents of body fat in humans and other animals, as well as vegetable fat. They are also present in the blood to enable the bidirectional transference of adipose fat and blood glucose from the liver, and are a major component of human skin oils. (Wikipedia) De novo biosynthesis of triglycerides is also known as the phosphatidic acid pathway, and it is mainly associated with the liver and adipose tissue. All membrane-localized enzymes are coloured dark green in the image. First, dihydroxyacetone phosphate (or glycerone phosphate) from glycolysis is used by the cytosolic enzyme glycerol-3-phosphate dehydrogenase [NAD(+)] to synthesize sn-glycerol 3-phosphate. Second, the mitochondrial outer membrane enzyme glycerol-3-phosphate acyltransferase esterifies an acyl-group to the sn-1 position of sn-glycerol 3-phosphate to form 1-acyl-sn-glycerol 3-phosphate (lysophosphatidic acid or LPA). The next three steps are localized to the endoplasmic reticulum membrane. The enzyme 1-acyl-sn-glycerol-3-phosphate acyltransferase converts LPA into phosphatidic acid (1,2-diacyl-sn-glycerol 3-phosphate) by esterifying an acyl-group to the sn-2 position of the glycerol backbone. Next, magnesium-dependent phosphatidate phosphatase catalyzes the conversion of phosphatidic acid into diacylglycerol. Last, the enzyme diacylglycerol O-acyltransferase synthesizes triacylglycerol from diacylglycerol and a fatty acyl-CoA.

## Proteins
Glycerol-3-phosphate dehydrogenase [NAD(+)], cytoplasmic (GPD1, Q5EA88)

## Metabolites
Coenzyme A; DG(20:0/22:0/0:0); Dihydroxyacetone phosphate; Docosanoyl-CoA; Eicosanoyl-CoA; Glycerol 3-phosphate; Hydrogen Ion; Lauroyl-CoA; LysoPA(20:0/0:0); NAD; NADH; PA(20:0/22:0); Phosphate; TG(20:0/22:0/12:0); Water

## Reactions among these elements
1. Dihydroxyacetone phosphate + NADH => Glycerol 3-phosphate + NAD; catalyst: Glycerol-3-phosphate dehydrogenase [NAD(+)], cytoplasmic (GPD1)
2. Eicosanoyl-CoA + Glycerol 3-phosphate => Coenzyme A + LysoPA(20:0/0:0); catalyst: Glycerol-3-phosphate acyltransferase (GNPAT)
3. LysoPA(20:0/0:0) + Docosanoyl-CoA => Coenzyme A + PA(20:0/22:0); catalyst: 1-Acyl-sn-glycerol-3-phosphate acyltransferase (AGPAT1)
4. PA(20:0/22:0) + Water => DG(20:0/22:0/0:0) + Phosphate; catalyst: Phosphatidate phosphatase
5. DG(20:0/22:0/0:0) + Lauroyl-CoA => TG(20:0/22:0/12:0) + Coenzyme A; catalyst: Diacylglycerol O-acyltransferase

## References
PMID 16305752, PMID 16276094, PMID 11860120, PMID 19393038, PMID 11827942, PMID 12077321